Galactose metabolism in Blautia torques ERR1022325
Subsystem of AGORA2 Blautia torques ERR1022325, a genome-scale metabolic model of Blautia torques ERR1022325, version 2.01. It holds 7 reactions and 9 genes.

reaction | equation | compartment | EC | gene rule | PMID
Galactitol-1-phosphate dehydrogenase | Galactitol 1-phosphate + NAD+ <=> H+ + NADH + D-Tagatose 6-phosphate | cytosol | 1.1.1.251 | ERR1022325.contigs.RAST.CDS.366 | -
b-galactosidase | H2O + Lactose => D-Galactose + D-glucose | cytosol | 3.2.1.23 | ERR1022325.contigs.RAST.CDS.2596 or ERR1022325.contigs.RAST.CDS.2277 or ERR1022325.contigs.RAST.CDS.206 | -
Galactokinase | ATP + D-Galactose => ADP + D-galactopyranose 1-phosphate + H+ | cytosol | 2.7.1.6 | ERR1022325.contigs.RAST.CDS.1354 | -
Galactose-1-Phosphate Uridylyltransferase | D-galactopyranose 1-phosphate + H+ + UTP <=> Diphosphate + UDP-D-galactose(2-) | cytosol | 2.7.7.10, 2.7.7.64 | ERR1022325.contigs.RAST.CDS.1353 | -
UDPglucose 4-Epimerase | UDPglucose <=> UDP-D-galactose(2-) | cytosol | 5.1.3.2 | ERR1022325.contigs.RAST.CDS.1466 | -
UDPglucose-Hexose-1-Phosphate Uridylyltransferase | D-galactopyranose 1-phosphate + UDPglucose <=> D-Glucose 1-phosphate + UDP-D-galactose(2-) | cytosol | 2.7.7.12 | - | -
Tagatose-bisphosphate aldolase | D-Tagatose 1,6-biphosphate <=> Dihydroxyacetone phosphate + Glyceraldehyde 3-phosphate | cytosol | 4.1.2.40 | ERR1022325.contigs.RAST.CDS.369 or ERR1022325.contigs.RAST.CDS.373 | -